Fatty acid elongation in Ornithinibacillus contaminans
Subsystem of 694055.4 (emmamglass/ProbioticsAndWomensHealth), a genome-scale metabolic model of Ornithinibacillus contaminans. It holds 19 reactions and 9 genes.
The model file names no subsystems; reactions are grouped by the subsystem or pathway that their identifiers have in BiGG, VMH, KEGG or MetaCyc, so a group may be only a fragment of its pathway.
The model names genes by KEGG entries, such as vim:GWK91_06955. These are probably homologs, not this organism's own genes.

reaction | equation | compartment | EC | gene rule | PMID
3-ketoacyl-CoA thiolase | 3-Oxododecanoyl-CoA + CoA <-> Decanoyl-CoA + Acetyl-CoA | cytosol | 2.3.1.16 | vim:GWK91_06955 or oih:OB2394 or pmar:B0X71_02380 | -
Acetyl-Coa C-Acyltransferase, Putative / 3-Ketoacyl-Coa Thiolase, Putative | Butyryl-CoA + Acetyl-CoA <-> 3-Oxohexanoyl-CoA + CoA | cytosol | 2.3.1.16, 2.3.1.9 | ocn:CUC15_17685 or vim:GWK91_06955 or oih:OB2394 or pmar:B0X71_02380 or esi:Exig_0397 | -
3-Hydroxyacyl-Coa Dehydrogenase (C6:0) | NADH + H+ + 3-Oxohexanoyl-CoA <-> NAD + (S)-Hydroxyhexanoyl-CoA | cytosol | 1.1.1.211, 1.1.1.35 | vil:CFK37_11945 | -
Enoyl-Coa Hydratase (C6:0) | (S)-Hydroxyhexanoyl-CoA <-> (2E)-Hexenoyl-CoA + H2O | cytosol | 4.2.1.-, 4.2.1.17, 4.2.1.74 | vil:CFK37_07180 or dex:HWD60_13890 | -
3-ketoacyl-CoA thiolase | 3-Oxopalmitoyl-CoA + CoA <-> Myristoyl-CoA + Acetyl-CoA | cytosol | 2.3.1.155, 2.3.1.16 | vim:GWK91_06955 or oih:OB2394 or pmar:B0X71_02380 | -
Acetyl-Coa C-Acyltransferase, Putative / 3-Ketoacyl-Coa Thiolase, Putative | Hexanoyl-CoA + Acetyl-CoA <-> 3-Oxooctanoyl-CoA + CoA | cytosol | 2.3.1.16 | vim:GWK91_06955 or oih:OB2394 or pmar:B0X71_02380 | -
3-Hydroxyacyl-Coa Dehydrogenase (C8:0) | NADH + H+ + 3-Oxooctanoyl-CoA <-> NAD + (S)-Hydroxyoctanoyl-CoA | cytosol | 1.1.1.211, 1.1.1.35 | vil:CFK37_11945 | -
Enoyl-Coa Hydratase (C8:0) | (S)-Hydroxyoctanoyl-CoA <-> (2E)-Octenoyl-CoA + H2O | cytosol | 4.2.1.17, 4.2.1.74 | vil:CFK37_07180 or vhl:BME96_07825 or dex:HWD60_13890 | -
3-ketoacyl-CoA thiolase | 3-Oxotetradecanoyl-CoA + CoA <-> Lauroyl-CoA + Acetyl-CoA | cytosol | 2.3.1.16 | vim:GWK91_06955 or oih:OB2394 or pmar:B0X71_02380 | -
3-ketoacyl-CoA thiolase | 3-Oxodecanoyl-CoA + CoA <-> Octanoyl-CoA + Acetyl-CoA | cytosol | 2.3.1.16 | vim:GWK91_06955 or oih:OB2394 or pmar:B0X71_02380 | -
3-Hydroxyacyl-Coa Dehydrogenase (C16:0) | NADH + H+ + 3-Oxopalmitoyl-CoA <-> NAD + (S)-3-Hydroxyhexadecanoyl-CoA | cytosol | 1.1.1.211, 1.1.1.35 | vil:CFK37_11945 | -
Enoyl-Coa Hydratase (C16:0) | (S)-3-Hydroxyhexadecanoyl-CoA <-> (2E)-Hexadecenoyl-CoA + H2O | cytosol | 4.2.1.17, 4.2.1.74 | vil:CFK37_07180 or vhl:BME96_07825 or dex:HWD60_13890 | -
3-Hydroxyacyl-Coa Dehydrogenase (C10:0) | NADH + H+ + 3-Oxodecanoyl-CoA <-> NAD + (S)-Hydroxydecanoyl-CoA | cytosol | 1.1.1.211, 1.1.1.35 | vil:CFK37_11945 | -
Enoyl-Coa Hydratase (C10:0) | (S)-Hydroxydecanoyl-CoA <-> (2E)-Decenoyl-CoA + H2O | cytosol | 4.2.1.17, 4.2.1.74 | vil:CFK37_07180 or vhl:BME96_07825 or dex:HWD60_13890 | -
3-Hydroxyacyl-Coa Dehydrogenase (C12:0) | NADH + H+ + 3-Oxododecanoyl-CoA <-> NAD + (S)-3-Hydroxydodecanoyl-CoA | cytosol | 1.1.1.211, 1.1.1.35 | vil:CFK37_11945 | -
Enoyl-Coa Hydratase (C12:0) | (S)-3-Hydroxydodecanoyl-CoA <-> (2E)-Dodecenoyl-CoA + H2O | cytosol | 4.2.1.17, 4.2.1.74 | vil:CFK37_07180 or vhl:BME96_07825 or dex:HWD60_13890 | -
3-Hydroxyacyl-Coa Dehydrogenase (C14:0) | NADH + H+ + 3-Oxotetradecanoyl-CoA <-> NAD + (S)-3-Hydroxytetradecanoyl-CoA | cytosol | 1.1.1.211, 1.1.1.35 | vil:CFK37_11945 | -
Enoyl-Coa Hydratase (C14:0) | (S)-3-Hydroxytetradecanoyl-CoA <-> (2E)-Tetradecenoyl-CoA + H2O | cytosol | 4.2.1.17, 4.2.1.74 | vil:CFK37_07180 or vhl:BME96_07825 or dex:HWD60_13890 | -
(3S)-3-Hydroxyacyl-CoA hydro-lyase | (S)-3-Hydroxyacyl-CoA <-> trans-2-Enoyl-CoA + H2O | cytosol | 4.2.1.-, 4.2.1.134, 4.2.1.17 | dex:HWD60_13890 | -